AGORA2 Streptococcus mutans A9: Fatty acid synthesis
Organism: Streptococcus mutans A9
97 reactions and 5 genes.

1. 10-methyl-undecanoyl-ACPmalonyl-[acyl-carrier-protein] C-acyltransferase (decarboxylating) (3OAS10M11), EC 2.3.1.41
   10-methyl-undecanoyl-ACP + H+ + Malonyl-[acyl-carrier protein] → 12-methyl-3-oxo-tridecanoyl-ACP + acyl carrier protein + CO2  (cytosol)
   Genes: SMU54_RS05575 and SMU54_RS05550

2. 12-methyl-3-oxo-tridecanoyl-ACPNADP+ oxidoreductase (3OAR12M13), EC 1.1.1.100
   12-methyl-3-oxo-tridecanoyl-ACP + H+ + NADPH ⇌ 12-methyl-3-hydroxy-tridecanoyl-ACP + NADP+  (cytosol)
   Genes: SMU54_RS05555

3. 12-methyl-tridecanoyl-ACPmalonyl-[acyl-carrier-protein] C-acyltransferase (decarboxylating) (3OAS12M13), EC 2.3.1.41
   12-methyl-tridecanoyl-ACP + H+ + Malonyl-[acyl-carrier protein] → 14-methyl-3-oxo-pentadecanoyl-ACP + acyl carrier protein + CO2  (cytosol)
   Genes: SMU54_RS05550 and SMU54_RS05575

4. 14-methyl-3-oxo-pentadecanoyl-ACPNADP+ oxidoreductase (3OAR14M15), EC 1.1.1.100
   14-methyl-3-oxo-pentadecanoyl-ACP + H+ + NADPH ⇌ 14-methyl-3-hydroxy-pentadecanoyl-ACP + NADP+  (cytosol)
   Genes: SMU54_RS05555

5. 2-methylpropionyl-ACPmalonyl-[acyl-carrier-protein] C-acyltransferase (decarboxylating) (3OAS2M3), EC 2.3.1.41
   2-methylpropionyl-ACP,isobutyryl-ACP + H+ + Malonyl-[acyl-carrier protein] → 4-methyl-3-oxo-pentanoyl-ACP + acyl carrier protein + CO2  (cytosol)
   Genes: SMU54_RS05550 and SMU54_RS05575

6. 4-methyl-3-oxo-pentanoyl-ACPNADP+ oxidoreductase (3OAR4M5), EC 1.1.1.100
   4-methyl-3-oxo-pentanoyl-ACP + H+ + NADPH ⇌ 4-methyl-3-hydroxy-pentanoyl-ACP + NADP+  (cytosol)
   Genes: SMU54_RS05555

7. 3-methylbutanoyl-ACPmalonyl-[acyl-carrier-protein] C-acyltransferase (decarboxylating) (3OAS3M4), EC 2.3.1.41
   3-methylbutanoyl-ACP,isovaleryl-ACP + H+ + Malonyl-[acyl-carrier protein] → 5-methyl-3-oxo-hexanoyl-ACP + acyl carrier protein + CO2  (cytosol)
   Genes: SMU54_RS05550 and SMU54_RS05575

8. 5-methyl-3-oxo-hexanoyl-ACPNADP+ oxidoreductase (3OAR5M6), EC 1.1.1.100
   5-methyl-3-oxo-hexanoyl-ACP + H+ + NADPH ⇌ 5-methyl-3-hydroxy-hexanoyl-ACP + NADP+  (cytosol)
   Genes: SMU54_RS05555

9. 5-methyl-3-hydroxy-hexanoyl-ACP hydro-lyase (3HAD5M6), EC 4.2.1.59
   5-methyl-3-hydroxy-hexanoyl-ACP → 5-methyl-trans-hex-2-enoyl-ACP + H2O  (cytosol)

10. 5-methyl-trans-hex-2-enoyl-ACPNAD+ oxidoreductase (A-specific) (EAR5M6x), EC 1.3.1.9
   5-methyl-trans-hex-2-enoyl-ACP + H+ + NADH → 5-methyl-hexanoyl-ACP + NAD+  (cytosol)

11. 5-methyl-hexanoyl-ACPmalonyl-[acyl-carrier-protein] C-acyltransferase (decarboxylating) (3OAS5M6), EC 2.3.1.41
   5-methyl-hexanoyl-ACP + H+ + Malonyl-[acyl-carrier protein] → 7-methyl-3-oxo-octanoyl-ACP + acyl carrier protein + CO2  (cytosol)
   Genes: SMU54_RS05550 and SMU54_RS05575

12. 7-methyl-3-oxo-octanoyl-ACPNADP+ oxidoreductase (3OAR7M8), EC 1.1.1.100
   7-methyl-3-oxo-octanoyl-ACP + H+ + NADPH ⇌ 7-methyl-3-hydroxy-octanoyl-ACP + NADP+  (cytosol)
   Genes: SMU54_RS05555

13. 7-methyl-3-hydroxy-octanoyl-ACP hydro-lyase (3HAD7M8), EC 4.2.1.59
   7-methyl-3-hydroxy-octanoyl-ACP → 7-methyl-trans-oct-2-enoyl-ACP + H2O  (cytosol)

14. 7-methyl-trans-oct-2-enoyl-ACPNAD+ oxidoreductase (A-specific) (EAR7M8x), EC 1.3.1.9
   7-methyl-trans-oct-2-enoyl-ACP + H+ + NADH → 7-methyl-octanoyl-ACP + NAD+  (cytosol)

15. 7-methyl-octanoyl-ACPmalonyl-[acyl-carrier-protein] C-acyltransferase (decarboxylating) (3OAS7M8), EC 2.3.1.41
   7-methyl-octanoyl-ACP + H+ + Malonyl-[acyl-carrier protein] → 9-methyl-3-oxo-decanoyl-ACP + acyl carrier protein + CO2  (cytosol)
   Genes: SMU54_RS05575 and SMU54_RS05550

16. 9-methyl-3-oxo-decanoyl-ACPNADP+ oxidoreductase (3OAR9M10), EC 1.1.1.100
   9-methyl-3-oxo-decanoyl-ACP + H+ + NADPH ⇌ 9-methyl-3-hydroxy-decanoyl-ACP + NADP+  (cytosol)
   Genes: SMU54_RS05555

17. 9-methyl-3-hydroxy-decanoyl-ACP hydro-lyase (3HAD9M10), EC 4.2.1.59
   9-methyl-3-hydroxy-decanoyl-ACP → 9-methyl-trans-dec-2-enoyl-ACP + H2O  (cytosol)

18. 9-methyl-trans-dec-2-enoyl-ACPNAD+ oxidoreductase (A-specific) (EAR9M10x), EC 1.3.1.9
   9-methyl-trans-dec-2-enoyl-ACP + H+ + NADH → 9-methyl-decanoyl-ACP + NAD+  (cytosol)

19. 9-methyl-decanoyl-ACPmalonyl-[acyl-carrier-protein] C-acyltransferase (decarboxylating) (3OAS9M10), EC 2.3.1.41
   9-methyl-decanoyl-ACP + H+ + Malonyl-[acyl-carrier protein] → 11-methyl-3-oxo-dodecanoyl-ACP + acyl carrier protein + CO2  (cytosol)
   Genes: SMU54_RS05575 and SMU54_RS05550

20. 11-methyl-3-oxo-dodecanoyl-ACPNADP+ oxidoreductase (3OAR11M12), EC 1.1.1.100
   11-methyl-3-oxo-dodecanoyl-ACP + H+ + NADPH ⇌ 11-methyl-3-hydroxy-dodecanoyl-ACP + NADP+  (cytosol)
   Genes: SMU54_RS05555

21. 11-methyl-3-hydroxy-dodecanoyl-ACP hydro-lyase (3HAD11M12), EC 4.2.1.59
   11-methyl-3-hydroxy-dodecanoyl-ACP → 11-methyl-trans-dodec-2-enoyl-ACP + H2O  (cytosol)

22. 11-methyl-trans-dodec-2-enoyl-ACPNAD+ oxidoreductase (A-specific) (EAR11M12x), EC 1.3.1.9
   11-methyl-trans-dodec-2-enoyl-ACP + H+ + NADH → 11-methyl-dodecanoyl-ACP + NAD+  (cytosol)

23. 11-methyl-dodecanoyl-ACPmalonyl-[acyl-carrier-protein] C-acyltransferase (decarboxylating) (3OAS11M12), EC 2.3.1.41
   11-methyl-dodecanoyl-ACP + H+ + Malonyl-[acyl-carrier protein] → 13-methyl-3-oxo-tetra-decanoyl-ACP + acyl carrier protein + CO2  (cytosol)
   Genes: SMU54_RS05575 and SMU54_RS05550

24. 13-methyl-3-oxo-tetra-decanoyl-ACPNADP+ oxidoreductase (3OAR13M14), EC 1.1.1.100
   13-methyl-3-oxo-tetra-decanoyl-ACP + H+ + NADPH ⇌ 13-methyl-3-hydroxy-tetra-decanoyl-ACP + NADP+  (cytosol)
   Genes: SMU54_RS05555

25. 13-methyl-3-hydroxy-tetra-decanoyl-ACP hydro-lyase (3HAD13M14), EC 4.2.1.59
   13-methyl-3-hydroxy-tetra-decanoyl-ACP → 13-methyl-trans-tetra-dec-2-enoyl-ACP + H2O  (cytosol)

26. 13-methyl-trans-tetra-dec-2-enoyl-ACPNAD+ oxidoreductase (A-specific) (EAR13M14x), EC 1.3.1.9
   13-methyl-trans-tetra-dec-2-enoyl-ACP + H+ + NADH → 13-methyl-tetra-decanoyl-ACP + NAD+  (cytosol)

27. 13-methyl-tetra-decanoyl-ACPmalonyl-[acyl-carrier-protein] C-acyltransferase (decarboxylating) (3OAS13M14), EC 2.3.1.41
   13-methyl-tetra-decanoyl-ACP + H+ + Malonyl-[acyl-carrier protein] → 15-methyl-3-oxo-hexa-decanoyl-ACP + acyl carrier protein + CO2  (cytosol)
   Genes: SMU54_RS05550 and SMU54_RS05575

28. 15-methyl-3-oxo-hexa-decanoyl-ACPNADP+ oxidoreductase (3OAR15M16), EC 1.1.1.100
   15-methyl-3-oxo-hexa-decanoyl-ACP + H+ + NADPH ⇌ 15-methyl-3-hydroxy-hexa-decanoyl-ACP + NADP+  (cytosol)
   Genes: SMU54_RS05555

29. 15-methyl-3-hydroxy-hexa-decanoyl-ACP hydro-lyase (3HAD15M16), EC 4.2.1.59
   15-methyl-3-hydroxy-hexa-decanoyl-ACP → 15-methyl-trans-hexa-dec-2-enoyl-ACP + H2O  (cytosol)

30. 15-methyl-trans-hexa-dec-2-enoyl-ACPNAD+ oxidoreductase (A-specific) (EAR15M16x), EC 1.3.1.9
   15-methyl-trans-hexa-dec-2-enoyl-ACP + H+ + NADH → 15-methyl-hexa-decanoyl-ACP + NAD+  (cytosol)

31. 4-methyl-3-oxo-hexanoyl-ACPmalonyl-[acyl-carrier-protein] C-acyltransferase (decarboxylating) (3OAS4M3O6), EC 2.3.1.41
   2-methylbutanoyl-ACP,2-methylbutyryl-ACP + H+ + Malonyl-[acyl-carrier protein] → 4-methyl-3-oxo-hexanoyl-ACP + acyl carrier protein + CO2  (cytosol)
   Genes: SMU54_RS05575 and SMU54_RS05550

32. 4-methyl-3-oxo-hexanoyl-ACPNADP+ oxidoreductase (3OAR4M6), EC 1.1.1.100
   4-methyl-3-oxo-hexanoyl-ACP + H+ + NADPH ⇌ 4-methyl-3-hydroxy-hexanoyl-ACP + NADP+  (cytosol)
   Genes: SMU54_RS05555

33. 4-methyl-3-hydroxy-hexanoyl-ACP hydro-lyase (3HAD4M6), EC 4.2.1.59
   4-methyl-3-hydroxy-hexanoyl-ACP → 4-methyl-trans-hex-2-enoyl-ACP + H2O  (cytosol)

34. 4-methyl-trans-hex-2-enoyl-ACPNAD+ oxidoreductase (A-specific) (EAR4M6x), EC 1.3.1.9
   4-methyl-trans-hex-2-enoyl-ACP + H+ + NADH → 4-methyl-hexanoyl-ACP + NAD+  (cytosol)

35. 4-methyl-hexanoyl-ACPmalonyl-[acyl-carrier-protein] C-acyltransferase (decarboxylating) (3OAS4M6), EC 2.3.1.41
   4-methyl-hexanoyl-ACP + H+ + Malonyl-[acyl-carrier protein] → 6-methyl-3-oxo-octanoyl-ACP + acyl carrier protein + CO2  (cytosol)
   Genes: SMU54_RS05550 and SMU54_RS05575

36. 6-methyl-3-oxo-octanoyl-ACPNADP+ oxidoreductase (3OAR6M8), EC 1.1.1.100
   6-methyl-3-oxo-octanoyl-ACP + H+ + NADPH ⇌ 6-methyl-3-hydroxy-octanoyl-ACP + NADP+  (cytosol)
   Genes: SMU54_RS05555

37. 6-methyl-3-hydroxy-octanoyl-ACP hydro-lyase (3HAD6M8), EC 4.2.1.59
   6-methyl-3-hydroxy-octanoyl-ACP → 6-methyl-trans-oct-2-enoyl-ACP + H2O  (cytosol)

38. 6-methyl-trans-oct-2-enoyl-ACPNAD+ oxidoreductase (A-specific) (EAR6M8x), EC 1.3.1.9
   6-methyl-trans-oct-2-enoyl-ACP + H+ + NADH → 6-methyl-octanoyl-ACP + NAD+  (cytosol)

39. 6-methyl-octanoyl-ACPmalonyl-[acyl-carrier-protein] C-acyltransferase (decarboxylating) (3OAS6M8), EC 2.3.1.41
   6-methyl-octanoyl-ACP + H+ + Malonyl-[acyl-carrier protein] → 8-methyl-3-oxo-decanoyl-ACP + acyl carrier protein + CO2  (cytosol)
   Genes: SMU54_RS05550 and SMU54_RS05575

40. 8-methyl-3-oxo-decanoyl-ACPNADP+ oxidoreductase (3OAR8M10), EC 1.1.1.100
   8-methyl-3-oxo-decanoyl-ACP + H+ + NADPH ⇌ 8-methyl-3-hydroxy-decanoyl-ACP + NADP+  (cytosol)
   Genes: SMU54_RS05555

41. 8-methyl-3-hydroxy-decanoyl-ACP hydro-lyase (3HAD8M10), EC 4.2.1.59
   8-methyl-3-hydroxy-decanoyl-ACP → 8-methyl-trans-dec-2-enoyl-ACP + H2O  (cytosol)

42. 8-methyl-trans-dec-2-enoyl-ACPNAD+ oxidoreductase (A-specific) (EAR8M10x), EC 1.3.1.9
   8-methyl-trans-dec-2-enoyl-ACP + H+ + NADH → 8-methyl-decanoyl-ACP + NAD+  (cytosol)

43. 8-methyl-decanoyl-ACPmalonyl-[acyl-carrier-protein] C-acyltransferase (decarboxylating) (3OAS8M10), EC 2.3.1.41
   8-methyl-decanoyl-ACP + H+ + Malonyl-[acyl-carrier protein] → 10-methyl-3-oxo-dodecanoyl-ACP + acyl carrier protein + CO2  (cytosol)
   Genes: SMU54_RS05550 and SMU54_RS05575

44. 10-methyl-3-oxo-dodecanoyl-ACPNADP+ oxidoreductase (3OAR10M12), EC 1.1.1.100
   10-methyl-3-oxo-dodecanoyl-ACP + H+ + NADPH ⇌ 10-methyl-3-hydroxy-dodecanoyl-ACP + NADP+  (cytosol)
   Genes: SMU54_RS05555

45. 10-methyl-3-hydroxy-dodecanoyl-ACP hydro-lyase (3HAD10M12), EC 4.2.1.59
   10-methyl-3-hydroxy-dodecanoyl-ACP → 10-methyl-trans-dodec-2-enoyl-ACP + H2O  (cytosol)

46. 10-methyl-trans-dodec-2-enoyl-ACPNAD+ oxidoreductase (A-specific) (EAR10M12x), EC 1.3.1.9
   10-methyl-trans-dodec-2-enoyl-ACP + H+ + NADH → 10-methyl-dodecanoyl-ACP + NAD+  (cytosol)

47. 10-methyl-dodecanoyl-ACPmalonyl-[acyl-carrier-protein] C-acyltransferase (decarboxylating) (3OAS10M12), EC 2.3.1.41
   10-methyl-dodecanoyl-ACP + H+ + Malonyl-[acyl-carrier protein] → 12-methyl-3-oxo-tetra-decanoyl-ACP + acyl carrier protein + CO2  (cytosol)
   Genes: SMU54_RS05550 and SMU54_RS05575

48. 12-methyl-3-oxo-tetra-decanoyl-ACPNADP+ oxidoreductase (3OAR12M14), EC 1.1.1.100
   12-methyl-3-oxo-tetra-decanoyl-ACP + H+ + NADPH ⇌ 12-methyl-3-hydroxy-tetra-decanoyl-ACP + NADP+  (cytosol)
   Genes: SMU54_RS05555

49. 12-methyl-3-hydroxy-tetra-decanoyl-ACP hydro-lyase (3HAD12M14), EC 4.2.1.59
   12-methyl-3-hydroxy-tetra-decanoyl-ACP → 12-methyl-trans-tetra-dec-2-enoyl-ACP + H2O  (cytosol)

50. 12-methyl-trans-tetra-dec-2-enoyl-ACPNAD+ oxidoreductase (A-specific) (EAR12M14x), EC 1.3.1.9
   12-methyl-trans-tetra-dec-2-enoyl-ACP + H+ + NADH → 12-methyl-tetra-decanoyl-ACP + NAD+  (cytosol)

51. 12-methyl-tetra-decanoyl-ACPmalonyl-[acyl-carrier-protein] C-acyltransferase (decarboxylating) (3OAS12M14), EC 2.3.1.41
   12-methyl-tetra-decanoyl-ACP + H+ + Malonyl-[acyl-carrier protein] → 14-methyl-3-oxo-hexa-decanoyl-ACP + acyl carrier protein + CO2  (cytosol)
   Genes: SMU54_RS05575 and SMU54_RS05550

52. 14-methyl-3-oxo-hexa-decanoyl-ACPNADP+ oxidoreductase (3OAR14M16), EC 1.1.1.100
   14-methyl-3-oxo-hexa-decanoyl-ACP + H+ + NADPH ⇌ 14-methyl-3-hydroxy-hexa-decanoyl-ACP + NADP+  (cytosol)
   Genes: SMU54_RS05555

53. 14-methyl-3-hydroxy-hexa-decanoyl-ACP hydro-lyase (3HAD14M16), EC 4.2.1.59
   14-methyl-3-hydroxy-hexa-decanoyl-ACP → 14-methyl-trans-hexa-dec-2-enoyl-ACP + H2O  (cytosol)

54. 14-methyl-trans-hexa-dec-2-enoyl-ACPNAD+ oxidoreductase (A-specific) (EAR14M16x), EC 1.3.1.9
   14-methyl-trans-hexa-dec-2-enoyl-ACP + H+ + NADH → 14-methyl-hexa-decanoyl-ACP + NAD+  (cytosol)

55. 4-methyl-pentanoyl-ACPmalonyl-[acyl-carrier-protein] C-acyltransferase (decarboxylating) (3OAS4M5), EC 2.3.1.41
   4-methyl-pentanoyl-ACP + H+ + Malonyl-[acyl-carrier protein] → 6-methyl-3-oxo-heptanoyl-ACP + acyl carrier protein + CO2  (cytosol)
   Genes: SMU54_RS05550 and SMU54_RS05575

56. 6-methyl-3-oxo-heptanoyl-ACPNADP+ oxidoreductase (3OAR6M7), EC 1.1.1.100
   6-methyl-3-oxo-heptanoyl-ACP + H+ + NADPH ⇌ 6-methyl-3-hydroxy-heptanoyl-ACP + NADP+  (cytosol)
   Genes: SMU54_RS05555

57. 6-methyl-heptanoyl-ACPmalonyl-[acyl-carrier-protein] C-acyltransferase (decarboxylating) (3OAS6M7), EC 2.3.1.41
   6-methyl-heptanoyl-ACP + H+ + Malonyl-[acyl-carrier protein] → 8-methyl-3-oxo-nonanoyl-ACP + acyl carrier protein + CO2  (cytosol)
   Genes: SMU54_RS05575 and SMU54_RS05550

58. 8-methyl-3-oxo-nonanoyl-ACPNADP+ oxidoreductase (3OAR8M9), EC 1.1.1.100
   8-methyl-3-oxo-nonanoyl-ACP + H+ + NADPH ⇌ 8-methyl-3-hydroxy-nonanoyl-ACP + NADP+  (cytosol)
   Genes: SMU54_RS05555

59. 8-methyl-nonanoyl-ACPmalonyl-[acyl-carrier-protein] C-acyltransferase (decarboxylating) (3OAS8M9), EC 2.3.1.41
   8-methyl-nonanoyl-ACP + H+ + Malonyl-[acyl-carrier protein] → 10-methyl-3-oxo-undecanoyl-ACP + acyl carrier protein + CO2  (cytosol)
   Genes: SMU54_RS05575 and SMU54_RS05550

60. 10-methyl-3-oxo-undecanoyl-ACPNADP+ oxidoreductase (3OAR10M11), EC 1.1.1.100
   10-methyl-3-oxo-undecanoyl-ACP + H+ + NADPH ⇌ 10-methyl-3-hydroxy-undecanoyl-ACP + NADP+  (cytosol)
   Genes: SMU54_RS05555

61. beta-ketoacyl-ACP synthase (KAS14), EC 2.3.1.41
   Acetyl-ACP + H+ + Malonyl-[acyl-carrier protein] → acyl carrier protein + Acetoacetyl-ACP + CO2  (cytosol)
   Genes: SMU54_RS05550 and SMU54_RS05575

62. 3-oxoacyl-[acyl-carrier-protein] reductase (n-C4:0) (3OAR40), EC 1.1.1.100
   Acetoacetyl-ACP + H+ + NADPH ⇌ (3R)-3-Hydroxyacyl-[acyl-carrier protein] + NADP+  (cytosol)
   Genes: SMU54_RS05555

63. 3-hydroxyacyl-[acyl-carrier-protein] dehydratase (n-C4:0) (3HAD40), EC 4.2.1.59
   (3R)-3-Hydroxyacyl-[acyl-carrier protein] → But-2-enoyl-[acyl-carrier protein] + H2O  (cytosol)

64. enoyl-[acyl-carrier-protein] reductase (NADH) (n-C4:0) (EAR40x), EC 1.3.1.9
   But-2-enoyl-[acyl-carrier protein] + H+ + NADH → Butyryl-ACP (n-C4:0ACP) + NAD+  (cytosol)

65. 3-oxoacyl-[acyl-carrier-protein] synthase (n-C6:0) (3OAS60), EC 2.3.1.41
   Butyryl-ACP (n-C4:0ACP) + H+ + Malonyl-[acyl-carrier protein] → 3-Oxohexanoyl-[acyl-carrier protein] + acyl carrier protein + CO2  (cytosol)
   Genes: SMU54_RS05550 and SMU54_RS05575

66. 3-oxoacyl-[acyl-carrier-protein] reductase (n-C6:0) (3OAR60), EC 1.1.1.100
   3-Oxohexanoyl-[acyl-carrier protein] + H+ + NADPH ⇌ (R)-3-Hydroxyhexanoyl-[acyl-carrier protein] + NADP+  (cytosol)
   Genes: SMU54_RS05555

67. 3-hydroxyacyl-[acyl-carrier-protein] dehydratase (n-C6:0) (3HAD60), EC 4.2.1.59
   (R)-3-Hydroxyhexanoyl-[acyl-carrier protein] → H2O + trans-Hex-2-enoyl-[acyl-carrier protein]  (cytosol)

68. enoyl-[acyl-carrier-protein] reductase (NADH) (n-C6:0) (EAR60x), EC 1.3.1.9
   H+ + NADH + trans-Hex-2-enoyl-[acyl-carrier protein] → Hexanoyl-ACP (n-C6:0ACP) + NAD+  (cytosol)

69. 3-oxoacyl-[acyl-carrier-protein] synthase (n-C8:0) (3OAS80), EC 2.3.1.41
   H+ + Hexanoyl-ACP (n-C6:0ACP) + Malonyl-[acyl-carrier protein] → 3-Oxooctanoyl-[acyl-carrier protein] + acyl carrier protein + CO2  (cytosol)
   Genes: SMU54_RS05550 and SMU54_RS05575

70. 3-oxoacyl-[acyl-carrier-protein] reductase (n-C8:0) (3OAR80), EC 1.1.1.100
   3-Oxooctanoyl-[acyl-carrier protein] + H+ + NADPH ⇌ (R)-3-Hydroxyoctanoyl-[acyl-carrier protein] + NADP+  (cytosol)
   Genes: SMU54_RS05555

71. 3-hydroxyacyl-[acyl-carrier-protein] dehydratase (n-C8:0) (3HAD80), EC 4.2.1.59
   (R)-3-Hydroxyoctanoyl-[acyl-carrier protein] → H2O + trans-Oct-2-enoyl-[acyl-carrier protein]  (cytosol)

72. enoyl-[acyl-carrier-protein] reductase (NADH) (n-C8:0) (EAR80x), EC 1.3.1.9
   H+ + NADH + trans-Oct-2-enoyl-[acyl-carrier protein] → NAD+ + Octanoyl-ACP (n-C8:0ACP)  (cytosol)

73. 3-oxoacyl-[acyl-carrier-protein] synthase (n-C10:0) (3OAS100), EC 2.3.1.41
   H+ + Malonyl-[acyl-carrier protein] + Octanoyl-ACP (n-C8:0ACP) → 3-Oxodecanoyl-[acyl-carrier protein] + acyl carrier protein + CO2  (cytosol)
   Genes: SMU54_RS05575 and SMU54_RS05550

74. 3-oxoacyl-[acyl-carrier-protein] reductase (n-C10:0) (3OAR100), EC 1.1.1.100
   3-Oxodecanoyl-[acyl-carrier protein] + H+ + NADPH ⇌ (R)-3-Hydroxydecanoyl-[acyl-carrier protein] + NADP+  (cytosol)
   Genes: SMU54_RS05555

75. 3-hydroxyacyl-[acyl-carrier-protein] dehydratase (n-C10:0) (3HAD100), EC 4.2.1.59
   (R)-3-Hydroxydecanoyl-[acyl-carrier protein] → H2O + trans-Dec-2-enoyl-[acyl-carrier protein]  (cytosol)

76. enoyl-[acyl-carrier-protein] reductase (NADH) (n-C10:0) (EAR100x), EC 1.3.1.9
   H+ + NADH + trans-Dec-2-enoyl-[acyl-carrier protein] → Decanoyl-ACP (n-C10:0ACP) + NAD+  (cytosol)

77. 3-oxoacyl-[acyl-carrier-protein] synthase (n-C12:0) (3OAS120), EC 2.3.1.41
   Decanoyl-ACP (n-C10:0ACP) + H+ + Malonyl-[acyl-carrier protein] → 3-Oxododecanoyl-[acyl-carrier protein] + acyl carrier protein + CO2  (cytosol)
   Genes: SMU54_RS05575 and SMU54_RS05550

78. 3-oxoacyl-[acyl-carrier-protein] reductase (n-C12:0) (3OAR120), EC 1.1.1.100
   3-Oxododecanoyl-[acyl-carrier protein] + H+ + NADPH ⇌ (R)-3-Hydroxydodecanoyl-[acyl-carrier protein] + NADP+  (cytosol)
   Genes: SMU54_RS05555

79. 3-hydroxyacyl-[acyl-carrier-protein] dehydratase (n-C12:0) (3HAD120), EC 4.2.1.59
   (R)-3-Hydroxydodecanoyl-[acyl-carrier protein] → H2O + trans-Dodec-2-enoyl-[acyl-carrier protein]  (cytosol)

80. enoyl-[acyl-carrier-protein] reductase (NADH) (n-C12:0) (EAR120x), EC 1.3.1.9
   H+ + NADH + trans-Dodec-2-enoyl-[acyl-carrier protein] → Dodecanoyl-ACP (n-C12:0ACP) + NAD+  (cytosol)

81. 3-oxoacyl-[acyl-carrier-protein] synthase (n-C14:0) (3OAS140), EC 2.3.1.41
   Dodecanoyl-ACP (n-C12:0ACP) + H+ + Malonyl-[acyl-carrier protein] → 3-Oxotetradecanoyl-[acyl-carrier protein] + acyl carrier protein + CO2  (cytosol)
   Genes: SMU54_RS05550 and SMU54_RS05575

82. 3-oxoacyl-[acyl-carrier-protein] reductase (n-C14:0) (3OAR140), EC 1.1.1.100
   3-Oxotetradecanoyl-[acyl-carrier protein] + H+ + NADPH ⇌ (R)-3-Hydroxytetradecanoyl-[acyl-carrier protein] + NADP+  (cytosol)
   Genes: SMU54_RS05555

83. 3-hydroxyacyl-[acyl-carrier-protein] dehydratase (n-C14:0) (3HAD140), EC 4.2.1.59
   (R)-3-Hydroxytetradecanoyl-[acyl-carrier protein] → H2O + trans-Tetradec-2-enoyl-[acyl-carrier protein]  (cytosol)

84. enoyl-[acyl-carrier-protein] reductase (NADH) (n-C14:0) (EAR140x), EC 1.3.1.9
   H+ + NADH + trans-Tetradec-2-enoyl-[acyl-carrier protein] → Myristoyl-ACP (n-C14:0ACP) + NAD+  (cytosol)

85. 3-oxoacyl-[acyl-carrier-protein] synthase (n-C16:0) (3OAS160), EC 2.3.1.41
   H+ + Malonyl-[acyl-carrier protein] + Myristoyl-ACP (n-C14:0ACP) → 3-Oxohexadecanoyl-[acyl-carrier protein] + acyl carrier protein + CO2  (cytosol)
   Genes: SMU54_RS05550 and SMU54_RS05575

86. 3-oxoacyl-[acyl-carrier-protein] reductase (n-C16:0) (3OAR160), EC 1.1.1.100
   3-Oxohexadecanoyl-[acyl-carrier protein] + H+ + NADPH ⇌ R-3-hydroxypalmitoyl-[acyl-carrier protein] + NADP+  (cytosol)
   Genes: SMU54_RS05555

87. 3-hydroxyacyl-[acyl-carrier-protein] dehydratase (n-C16:0) (3HAD160), EC 4.2.1.59
   R-3-hydroxypalmitoyl-[acyl-carrier protein] → H2O + trans-Hexadec-2-enoyl-[acyl-carrier protein]  (cytosol)

88. enoyl-[acyl-carrier-protein] reductase (NADH) (n-C16:0) (EAR160x), EC 1.3.1.9
   H+ + NADH + trans-Hexadec-2-enoyl-[acyl-carrier protein] → NAD+ + Palmitoyl-ACP (n-C16:0ACP)  (cytosol)

89. 3-oxoacyl-[acyl-carrier-protein] synthase (n-C18:0) (3OAS180), EC 2.3.1.41
   H+ + Malonyl-[acyl-carrier protein] + Palmitoyl-ACP (n-C16:0ACP) → 3-Oxooctadecanoyl-[acyl-carrier protein] + acyl carrier protein + CO2  (cytosol)
   Genes: SMU54_RS05575 and SMU54_RS05550

90. 3-oxoacyl-[acyl-carrier-protein] reductase (n-C18:0) (3OAR180), EC 1.1.1.100
   3-Oxooctadecanoyl-[acyl-carrier protein] + H+ + NADPH ⇌ (R)-3-Hydroxyoctadecanoyl-[acyl-carrier protein] + NADP+  (cytosol)
   Genes: SMU54_RS05555

91. 3-hydroxyacyl-[acyl-carrier-protein] dehydratase (n-C18:0) (3HAD180), EC 4.2.1.59
   (R)-3-Hydroxyoctadecanoyl-[acyl-carrier protein] → H2O + trans-octadec-2-enoyl-[acyl-carrier protein]  (cytosol)

92. enoyl-[acyl-carrier-protein] reductase (NADH) (n-C18:0) (EAR180x), EC 1.3.1.9
   H+ + NADH + trans-octadec-2-enoyl-[acyl-carrier protein] → NAD+ + Octadecanoyl-ACP (n-C18:0ACP)  (cytosol)

93. Palmitoyl Coenzyme A Hydrolase (RE0578C)
   docosanoylcoa + H2O ⇌ CoA + Behenic acid + H+  (cytosol)
   Genes: WP_002265175.1 or SMU54_RS00700

94. Palmitoyl Coenzyme A Hydrolase (RE0579C), EC 3.1.2.2
   H2O + tetracosanoyl-CoA (n-C24:0CoA) ⇌ CoA + H+ + lignocerate  (cytosol)
   Genes: SMU54_RS00700 or WP_002265175.1

95. RE3237 (RE3237C)
   H2O + nervonyl coenzyme A ⇌ CoA + H+ + nervonate  (cytosol)
   Genes: SMU54_RS00700 or WP_002265175.1

96. RE3238 (RE3238C)
   11-cis-eicosenoyl-CoA + H2O ⇌ Eicosenoic acid + CoA + H+  (cytosol)
   Genes: SMU54_RS00700 or WP_002265175.1

97. RE3239 (RE3239C)
   cis-13-docosenoyl-CoA + H2O ⇌ CoA + docosenoic acid (C22:1) + H+  (cytosol)
   Genes: WP_002265175.1 or SMU54_RS00700

Genes: SMU54_RS05555, SMU54_RS05575, SMU54_RS05550, WP_002265175.1, SMU54_RS00700